Nitrotoluene degradation in Turicibacter sanguinis
Subsystem of 154288.73 (emmamglass/ProbioticsAndWomensHealth), a genome-scale metabolic model of Turicibacter sanguinis. It holds 3 reactions and 1 gene.
The model file names no subsystems; reactions are grouped by the subsystem or pathway that their identifiers have in BiGG, VMH, KEGG or MetaCyc, so a group may be only a fragment of its pathway.
Gene identifiers with a prefix, such as laci:CW733_04410, appear to be sequence matches in KEGG and can belong to other species.

reaction | equation | compartment | EC | gene rule | PMID
rxn07804_c: rxn07804 | Trinitrotoluene + 2 NADPH + 2 H+ ⇌ 4-Hydroxylamino-2,6-dinitrotoluene + H2O + 2 NADP | cytosol | 1.-.-.- | laci:CW733_04410 | -
rxn07807_c: rxn07807 | 2 NADH + 2 H+ + Trinitrotoluene ⇌ H2O + 2 NAD + 4-Hydroxylamino-2,6-dinitrotoluene | cytosol | 1.-.-.- | laci:CW733_04410 | -
rxn07832_c: rxn07832 | 2 NADH + 2 H+ + Trinitrotoluene ⇌ 2-Hydroxylamino-4,6-dinitrotoluene + H2O + 2 NAD | cytosol | 1.-.-.- | laci:CW733_04410 | -